Lipopolysaccharide biosynthesis - Granulibacter bethesdensis CGDNIH1
KEGG pathway gbe00540
Organism: Granulibacter bethesdensis CGDNIH1 (Prokaryotes > Bacteria > Alphaproteobacteria > Granulibacter)
Derived from the reference map by orthology, which does not show that the pathway is active here.
Class: Metabolism > Glycan biosynthesis and metabolism

Lipopolysaccharide (LPS) is the major component of the outer membrane of Gram-negative bacteria consisting of three domains: a hydrophobic anchor called lipid A, a non-repeating core oligosaccharide (OS) and a repetitive glycan polymer called O-antigen or O-polysaccharide (O-PS). The enzymes for the biosynthesis of lipid A are well conserved among Gram-negative bacterial species. The core OS connecting lipid A with O-antigen is divided into inner and outer parts. Five core types, K-12 and R1-R4, are identified in Escherichia coli, with the common inner part composed of Kdo (ketodeoxyoctulosonic acid) and Hep (heptose) residues and the outer part made of various sugar residues. O-antigen is the most variable part used for serotyping of pathogenic Escherichia coli, where about 170 types are known. All three domains are involved in toxicity, pathogenicity, antimicrobial resistance and other activities.

## KDO2-lipid A biosynthesis, Raetz pathway, LpxL-LpxM type (module M00060, partly present)
1. UDP-N-acetyl-alpha-D-glucosamine => UDP-3-O-(3-hydroxytetradecanoyl)-N-acetylglucosamine. (3R)-3-Hydroxytetradecanoyl-[acyl-carrier protein] + UDP-N-acetyl-alpha-D-glucosamine <=> Acyl-carrier protein + UDP-3-O-(3-hydroxytetradecanoyl)-N-acetylglucosamine (R04567, EC 2.3.1.129). Catalysed by UDP-N-acetylglucosamine acyltransferase: GbCGDNIH1_0944.
2. UDP-3-O-(3-hydroxytetradecanoyl)-N-acetylglucosamine => UDP-3-O-(3-hydroxytetradecanoyl)-D-glucosamine. UDP-3-O-(3-hydroxytetradecanoyl)-N-acetylglucosamine + H2O <=> UDP-3-O-(3-hydroxytetradecanoyl)-D-glucosamine + Acetate (R04587, EC 3.5.1.108). Catalysed by UDP-3-O-[3-hydroxymyristoyl] N-acetylglucosamine deacetylase: GbCGDNIH1_0422.
3. UDP-3-O-(3-hydroxytetradecanoyl)-D-glucosamine => UDP-2,3-bis(3-hydroxytetradecanoyl)glucosamine. UDP-3-O-(3-hydroxytetradecanoyl)-D-glucosamine + (3R)-3-Hydroxytetradecanoyl-[acyl-carrier protein] <=> UDP-2,3-bis(3-hydroxytetradecanoyl)glucosamine + Acyl-carrier protein (R04550, EC 2.3.1.191). Catalysed by UDP-3-O-[3-hydroxymyristoyl] glucosamine N-acyltransferase: GbCGDNIH1_0942.
4. UDP-2,3-bis(3-hydroxytetradecanoyl)glucosamine => Lipid X. UDP-2,3-bis(3-hydroxytetradecanoyl)glucosamine + H2O <=> UMP + Lipid X (R04549, EC 3.6.1.54). Catalysed by UDP-2,3-diacylglucosamine hydrolase: GbCGDNIH1_0945.
5. UDP-2,3-bis(3-hydroxytetradecanoyl)glucosamine + Lipid X => Lipid A disaccharide. UDP-2,3-bis(3-hydroxytetradecanoyl)glucosamine + Lipid X <=> UDP + Lipid A disaccharide (R04606, EC 2.4.1.182). Catalysed by lipid-A-disaccharide synthase: GbCGDNIH1_1441.
6. Lipid A disaccharide => 2,3,2'3'-Tetrakis(3-hydroxytetradecanoyl)-D-glucosaminyl-1,6-beta-D-glucosamine 1,4'-bisphosphate. ATP + Lipid A disaccharide <=> ADP + 2,3,2'3'-Tetrakis(3-hydroxytetradecanoyl)-D-glucosaminyl-1,6-beta-D-glucosamine 1,4'-bisphosphate (R04657, EC 2.7.1.130). Catalysed by tetraacyldisaccharide 4'-kinase: GbCGDNIH1_2244.
7. 2,3,2'3'-Tetrakis(3-hydroxytetradecanoyl)-D-glucosaminyl-1,6-beta-D-glucosamine 1,4'-bisphosphate => 3-Deoxy-D-manno-octulosonyl-lipid IV(A). 2,3,2'3'-Tetrakis(3-hydroxytetradecanoyl)-D-glucosaminyl-1,6-beta-D-glucosamine 1,4'-bisphosphate + CMP-3-deoxy-D-manno-octulosonate <=> 3-Deoxy-D-manno-octulosonyl-lipid IV(A) + CMP (R04658, EC 2.4.99.12). Catalysed by 3-deoxy-D-manno-octulosonic-acid transferase: GbCGDNIH1_2245.
8. 3-Deoxy-D-manno-octulosonyl-lipid IV(A) => KDO2-lipid IVA. 3-Deoxy-D-manno-octulosonyl-lipid IV(A) + CMP-3-deoxy-D-manno-octulosonate <=> KDO2-lipid IVA + CMP (R05074, EC 2.4.99.13). Catalysed by 3-deoxy-D-manno-octulosonic-acid transferase: GbCGDNIH1_2245.
9. KDO2-lipid IVA => Lauroyl-KDO2-lipid IV(A). Dodecanoyl-[acyl-carrier protein] + KDO2-lipid IVA <=> Lauroyl-KDO2-lipid IV(A) + Acyl-carrier protein (R05146, EC 2.3.1.241). Catalysed by Kdo2-lipid IVA lauroyltransferase/acyltransferase: GbCGDNIH1_2243.
10. Lauroyl-KDO2-lipid IV(A) => KDO2-lipid A. Reaction R05075. No gene is listed for this step.

## Further reactions
* 4'-Dephosphorylated 1-PEtN-KDO-lipid A => H. pylori KDO-lipid A. 4'-Dephosphorylated 1-PEtN-KDO-lipid A + H2O <=> H. pylori KDO-lipid A + (R)-3-(Tetradecanoyloxy)hexadecanoic acid (R12204, EC 3.1.1.-). Catalysed by lipid A 3-O-deacylase: GbCGDNIH1_1069.
* KDO2-lipid A => 3'-O-Deacylated KDO2-lipid A. KDO2-lipid A + H2O <=> 3'-O-Deacylated KDO2-lipid A + (R)-3-(Tetradecanoyloxy)tetradecanoic acid (R12196, EC 3.1.1.-). Catalysed by lipid A 3-O-deacylase: GbCGDNIH1_1069.
* Octadecanoyl-[acyl-carrier protein] + H. pylori KDO2-lipid IVA <=> Stearoyl-KDO2-lipid IVA + Acyl-carrier protein (R12193, EC 2.3.1.-). Catalysed by Kdo2-lipid IVA lauroyltransferase/acyltransferase: GbCGDNIH1_2243.
* 3-Deoxy-D-manno-octulosonyl-lipid IV(A) + CMP-3-deoxy-D-manno-octulosonate <=> Di[3-deoxy-D-manno-octulosonyl]-lipid IV(A) + CMP (R06285, EC 2.4.99.13). Catalysed by 3-deoxy-D-manno-octulosonic-acid transferase: GbCGDNIH1_2245.
